Ubiquinone and other terpenoid-quinone biosynthesis in Clostridium bifermentans ATCC 19299
Subsystem of AGORA2 Clostridium bifermentans ATCC 19299, a genome-scale metabolic model of Clostridium bifermentans ATCC 19299, version 2.01. It holds 15 reactions and 3 genes.

1. Chorismate pyruvate lyase, EC 4.1.3.40
   chorismate → 4-hydroxybenzoate + Pyruvate  (cytosol)
   MetaNetX MNXR1161

2. Hydroxybenzoate octaprenyltransferase, EC 2.5.1.39
   4-hydroxybenzoate + all-trans-Octaprenyl diphosphate → 3-Octaprenyl-4-hydroxybenzoate + Diphosphate  (cytosol)
   MetaNetX MNXR55621

3. Octaprenyl-hydroxybenzoate decarboxylase, EC 4.1.1.-
   3-Octaprenyl-4-hydroxybenzoate + proton → 2-Octaprenylphenol + Carbon dioxide  (cytosol)
   Genes: g.208271.CDS.3416
   MetaNetX MNXR3978

4. R04987, EC 1.14.13.-
   2-Octaprenylphenol + proton + Nicotinamide adenine dinucleotide phosphate - reduced + O2 → 2-Octaprenyl-6-hydroxyphenol + Water + Nicotinamide adenine dinucleotide phosphate  (cytosol)
   Genes: g.208271.CDS.78
   MetaNetX MNXR15867

5. 2-octaprenyl-6-hydroxyphenol methylase, EC 2.1.1.222, 2.1.1.64
   2-Octaprenyl-6-hydroxyphenol + S-Adenosyl-L-methionine → 2-Octaprenyl-6-methoxyphenol + S-Adenosyl-L-homocysteine + proton  (cytosol)
   MetaNetX MNXR3953

6. 2-octaprenyl-6-methoxyphenol hydroxylase (anaerobic), EC 1.14.13.-
   2-Octaprenyl-6-methoxyphenol + 2 ATP + 3 Water + Nicotinamide adenine dinucleotide → 2-Octaprenyl-6-methoxy-1,4-benzoquinol + 2 ADP + 3 proton + Nicotinamide adenine dinucleotide - reduced + 2 hydrogenphosphate  (cytosol)

7. 2-Octaprenyl-6-methoxy-benzoquinol methylase, EC 2.1.1.201
   2-Octaprenyl-6-methoxy-1,4-benzoquinol + S-Adenosyl-L-methionine → 2-Octaprenyl-3-methyl-6-methoxy- 1,4-benzoquinol + S-Adenosyl-L-homocysteine + proton  (cytosol)
   MetaNetX MNXR69584

8. 2-Octaprenyl-3-methyl-6-methoxy-1,4-benzoquinol hydroxylase (anaerobic), EC 1.14.13.-
   2-Octaprenyl-3-methyl-6-methoxy- 1,4-benzoquinol + 2 ATP + 3 Water + Nicotinamide adenine dinucleotide → 2-Octaprenyl-3-methyl-5-hydroxy-6-methoxy-1,4-benzoquinol + 2 ADP + 3 proton + Nicotinamide adenine dinucleotide - reduced + 2 hydrogenphosphate  (cytosol)
   MetaNetX MNXR69587

9. 3-Dimethylubiquinonol 3-methyltransferase, EC 2.1.1.64
   2-Octaprenyl-3-methyl-5-hydroxy-6-methoxy-1,4-benzoquinol + S-Adenosyl-L-methionine → S-Adenosyl-L-homocysteine + proton + Ubiquinol-8  (cytosol)
   MetaNetX MNXR1632

10. S-adenosylmethione:2-demthylmenaquinone methyltransferase (menaquinone 7), reversed, EC 2.1.1.163
   S-Adenosyl-L-homocysteine + proton + Menaquinone 7 → 2-Demethylmenaquinone 7 + S-Adenosyl-L-methionine  (cytosol)
   MetaNetX MNXR81103

11. 1,4-dihydroxy-2-naphthoate polyprenyltransferase, EC 2.5.1.74
   2-Demethylmenaquinone 7 + Carbon dioxide + Nicotinamide adenine dinucleotide - reduced + Diphosphate → 1,4-Dihydroxy-2-naphthoate + all-trans-Heptaprenyl diphosphate + Nicotinamide adenine dinucleotide  (cytosol)
   MetaNetX MNXR79883

12. 1,4-dihydroxy-2-naphthoate octaprenyltransferase, EC 2.5.1.74
   1,4-Dihydroxy-2-naphthoate + proton + all-trans-Octaprenyl diphosphate → 2-Demethylmenaquinol 8 + Carbon dioxide + Diphosphate  (cytosol)
   MetaNetX MNXR55224

13. S-adenosylmethione:2-demthylmenaquinone methyltransferase (menaquinone 8)
   2-Demethylmenaquinone 8 + S-Adenosyl-L-methionine ⇌ S-Adenosyl-L-homocysteine + proton + Menaquinone 8  (cytosol)
   Genes: g.208271.CDS.900
   MetaNetX MNXR68360

14. 2-heptaprenyl-1,4-naphthoquinone methyltransferase (EC 2.1.1.163), EC 2.1.1.-
   S-Adenosyl-L-methionine + Demethylphylloquinone ⇌ S-Adenosyl-L-homocysteine + proton + phylloquinone  (cytosol)
   Genes: g.208271.CDS.900
   MetaNetX MNXR74897

15. 2-Octaprenylphenol hydroxylase (anaerobic)
   2-Octaprenylphenol + 2 ATP + 3 Water + Nicotinamide adenine dinucleotide → 2-Octaprenyl-6-hydroxyphenol + 2 ADP + 3 proton + Nicotinamide adenine dinucleotide - reduced + 2 hydrogenphosphate  (cytosol)
   MetaNetX MNXR3981